Cardiolipin Biosynthesis CL(i-14:0/19:0/i-20:0/i-21:0) (SMP0710829)

Organism: Rattus norvegicus
Category: Metabolite Pathway / Metabolic
Propagated by homology from SMP0245732

Description
Cardiolipin (CL) is an important component of the inner mitochondrial membrane where it constitutes about 20% of the total lipid composition. It is essential for the optimal function of numerous enzymes that are involved in mitochondrial energy metabolism (Wikipedia). Cardiolipin biosynthesis occurs mainly in the mitochondria, but there also exists an alternative synthesis route for CDP-diacylglycerol that takes place in the endoplasmic reticulum. This second route may supplement this pathway. All membrane-localized enzymes are coloured dark green in the image. First, dihydroxyacetone phosphate (or glycerone phosphate) from glycolysis is used by the cytosolic enzyme glycerol-3-phosphate dehydrogenase [NAD(+)] to synthesize sn-glycerol 3-phosphate. Second, the mitochondrial outer membrane enzyme glycerol-3-phosphate acyltransferase esterifies an acyl-group to the sn-1 position of sn-glycerol 3-phosphate to form 1-acyl-sn-glycerol 3-phosphate (lysophosphatidic acid or LPA). Third, the enzyme 1-acyl-sn-glycerol-3-phosphate acyltransferase converts LPA into phosphatidic acid (PA or 1,2-diacyl-sn-glycerol 3-phosphate) by esterifying an acyl-group to the sn-2 position of the glycerol backbone. PA is then transferred to the inner mitochondrial membrane to continue cardiolipin synthesis. Fourth, magnesium-dependent phosphatidate cytidylyltransferase catalyzes the conversion of PA into CDP-diacylglycerol. Fifth, CDP-diacylglycerol--glycerol-3-phosphate 3-phosphatidyltransferase synthesizes phosphatidylglycerophosphate (PGP). Sixth, phosphatidylglycerophosphatase and protein-tyrosine phosphatase dephosphorylates PGP to form phosphatidylglycerol (PG). Last, cardiolipin synthase catalyzes the synthesis of cardiolipin by transferring a phosphatidyl group from a second CDP-diacylglycerol to PG. It requires a divalent metal cation cofactor.

References
PMID 15057822, PMID 22673903, PMID 15489334, PMID 15632090